One subsystem of CL_bin_11_pep (JianfengLiu1/Biohydrogen_GEMs_iMeta), a genome-scale metabolic model of an organism or community that the file does not name: 5 reactions and 2 genes.
The model file names no subsystems; reactions are grouped by the subsystem or pathway that their identifiers have in BiGG, VMH, KEGG or MetaCyc, so a group may be only a fragment of its pathway.

reaction | equation | compartment | EC | gene rule | PMID
Acyl-CoA dehydrogenase (butanoyl-CoA) | Crotonoyl-CoA + H+ + NADH -> Butanoyl-CoA + NAD+ | cytosol | 1.3.1.44, 1.3.1.9, 1.3.99.2 | CL_bin_11_GM002372 | -
Acyl-CoA dehydrogenase (hexanoyl-CoA) | H+ + Trans-Hex-2-enoyl-CoA + NADH <-> Hexanoyl-CoA (n-C6:0CoA) + NAD+ | cytosol | 1.3.1.44 | CL_bin_11_GM002372 | -
Acyl-CoA dehydrogenase (octanoyl-CoA) | NAD+ + Octanoyl-CoA (n-C8:0CoA) <-> H+ + NADH + Trans-Oct-2-enoyl-CoA | cytosol | 1.3.99.3 | CL_bin_11_GM002372 | -
Fatty acid  CoA ligase  tetradecanoate | ATP + CoA + Tetradecanoate (n-C14:0) -> AMP + Diphosphate + Tetradecanoyl-CoA (n-C14:0CoA) | cytosol | - | CL_bin_11_GM001630 | -
Acyl-CoA dehydrogenase (tetradecanoyl-CoA) | NAD+ + Tetradecanoyl-CoA (n-C14:0CoA) <-> H+ + NADH + Trans-Tetradec-2-enoyl-CoA | cytosol | 1.3.99.3 | CL_bin_11_GM002372 | -

Subsystem: Fatty Acid Degradation